Cofactor and Prosthetic Group Biosynthesis in Escherichia coli (genome 562.45680)
Subsystem of BiGGr 562_45680, a genome-scale metabolic model of Escherichia coli (genome 562.45680). It holds 145 reactions and 133 genes.
The model file names no subsystems; reactions are grouped by the subsystem or pathway that their identifiers have in BiGG, VMH, KEGG or MetaCyc, so a group may be only a fragment of its pathway.

- D-ribulose 5-phosphate(2-) => (2S)-2-hydroxy-3-oxobutyl phosphate(2-) + formate + hydron in the cytosol. 3,4-Dihydroxy-2-butanone-4-phosphate synthase (EC 4.1.99.12), encoded by GJBCPOIP_02080.
- 5-amino-6-(5-phospho-D-ribosylamino)uracil(2-) + hydron + NADPH(4-) => 5-amino-6-(5-phosphoribitylamino)uracil(2-) + NADP(3-) in the cytosol. 5-amino-6-(5-phosphoribosylamino)uracil reductase (EC 1.1.1.193), encoded by GJBCPOIP_00221.
- 5-amino-6-(5-phosphoribitylamino)uracil(2-) + water => 5-amino-6-(D-ribitylamino)uracil + hydrogenphosphate in the cytosol. pyrimidine phosphatase (EC 3.1.3.-, 3.1.3.104), encoded by GJBCPOIP_04444 or GJBCPOIP_01313.
- glutathione disulfide(2-) + hydron + NADPH(4-) <=> 2 glutathionate(1-) + NADP(3-) in the cytosol. glutathione oxidoreductase (EC 1.8.1.7), encoded by GJBCPOIP_01649.
- formaldehyde + glutathionate(1-) <=> S-(hydroxymethyl)glutathione(1-) in the cytosol. formaldehyde glutathione ligase (spontaneous) (EC 4.4.1.22), spontaneous (no gene).
- S-(hydroxymethyl)glutathione(1-) + NAD(1-) <=> S-formylglutathionate(1-) + hydron + NADH(2-) in the cytosol. formaldehyde dehydrogenase (EC 1.1.1, 1.1.1.284), encoded by GJBCPOIP_00273.
- S-formylglutathionate(1-) + water => formate + glutathionate(1-) + hydron in the cytosol. S-Formylglutathione hydralase (EC 3.1.2.12), encoded by GJBCPOIP_03012 or GJBCPOIP_00274.
- coproporphyrinogen III(4-) + 2 hydron + dioxygen => 2 carbon dioxide + 2 water + protoporphyrinogen(2-) in the cytosol. coproporphyrinogen oxidase (O2 required) (EC 1.3.3.3), encoded by GJBCPOIP_02746.
- 1.5 dioxygen + protoporphyrinogen(2-) => 3 water + protoporphyrinate in the cytosol. protoporphyrinogen oxidase (aerobic) (EC 1.3.3.4), encoded by GJBCPOIP_01278.
- iron(2+) + protoporphyrinate => 2 hydron + ferroheme b(2-) in the cytosol. Ferrochelatase (EC 4.99.1.1), encoded by GJBCPOIP_00161 or GJBCPOIP_02751 or GJBCPOIP_04226.
- 4 hydron + uroporphyrinogen III(8-) => 4 carbon dioxide + coproporphyrinogen III(4-) in the cytosol. uroporphyrinogen decarboxylase (uroporphyrinogen III) (EC 4.1.1.37), encoded by GJBCPOIP_01125.
- 2 (S)-S-adenosyl-L-methionine + coproporphyrinogen III(4-) => 2 carbon dioxide + 2 5'-deoxyadenosine + 2 L-methionine + protoporphyrinogen(2-) in the cytosol. Oxygen Independent coproporphyrinogen-III oxidase (EC 1.3.98.3, 1.3.99.22), encoded by GJBCPOIP_01261.
- 5'-deoxyadenosine + water => 5-deoxy-D-ribose + adenine in the cytosol. 5'-deoxyadenosine nuclosidase, encoded by GJBCPOIP_00560.
- 3 fumarate(2-) + protoporphyrinogen(2-) => protoporphyrinate + 3 succinate(2-) in the cytosol. protoporphyrinogen oxidase (anaerobic) (EC 1.3.3.4), encoded by GJBCPOIP_01278.
- 4-amino-2-methyl-5-diphosphonatooxymethylpyrimidine(3-) + 4-methyl-5-(2-phosphonatooxyethyl)thiazole(2-) + hydron => diphosphate(3-) + thiamine(1+) monophosphate(2-) in the cytosol. thiamine-phosphate diphosphorylase (EC 2.5.1.3), encoded by GJBCPOIP_01129.
- ATP(4-) + hydron + L-serine <=> diphosphate(3-) + L-seryl-AMP in the cytosol. (L-seryl)adenylate synthase, encoded by GJBCPOIP_00084.
- 3 2,3-dihydroxybenzoyl 5'-adenylate(1-) + 3 L-seryl-AMP => 6 adenosine 5'-monophosphate(2-) + enterobactin + 9 hydron in the cytosol. enterochelin synthase, encoded by GJBCPOIP_00088.
- N-[(R)-4-phosphonatopantothenoyl]-L-cysteinate(3-) + hydron => carbon dioxide + D-pantetheine 4'-phosphate(2-) in the cytosol. phosphopantothenoylcysteine decarboxylase (EC 4.1.1.36), encoded by GJBCPOIP_01491.
- ATP(4-) + hydron + D-pantetheine 4'-phosphate(2-) => 3'-dephospho-CoA(2-) + diphosphate(3-) in the cytosol. pantetheine-phosphate adenylyltransferase (EC 2.7.7.3), encoded by GJBCPOIP_01496.
- ATP(4-) + 3'-dephospho-CoA(2-) => ADP(3-) + coenzyme A(4-) + hydron in the cytosol. dephospho-CoA kinase (EC 2.7.1.24), encoded by GJBCPOIP_00615.
- ADP(3-) + hydron + thiamine(1+) diphosphate(3-) => adenosine thiamine triphosphate(2-) + hydrogenphosphate in the cytosol. ThDP adenylyl transferase (EC 2.7.7), no gene assigned.
- ATP(4-) + coenzyme A(4-) + 2-succinatobenzoate => adenosine 5'-monophosphate(2-) + diphosphate(3-) + 4-(2-carboxyphenyl)-4-oxobutanoyl-CoA(5-) in the cytosol. o-succinylbenzoate-CoA ligase (EC 6.2.1.26), encoded by GJBCPOIP_02909.
- hydron + 4-(2-carboxyphenyl)-4-oxobutanoyl-CoA(5-) => 1,4-dihydroxy-2-naphthoyl-CoA(4-) + water in the cytosol. 1,4-dihydroxy-2-napthoyl-CoA synthase, encoded by GJBCPOIP_02907.
- 1,4-dihydroxy-2-naphthoyl-CoA(4-) + water => coenzyme A(4-) + 1,4-dihydroxy-2-naphthoate + hydron in the cytosol. 1,4-dihydroxy-2-napthoyl-CoA thioesterase, encoded by GJBCPOIP_03532.
- 1,4-dihydroxy-2-naphthoate + hydron + all-trans-octaprenyl diphosphate(3-) => 2-demethylmenaquinol-8 + carbon dioxide + diphosphate(3-) in the cytosol. 1,4-dihydroxy-2-naphthoate octaprenyltransferase (EC 2.5.1.74), encoded by GJBCPOIP_01193.
- 2-demethylmenaquinol-8 + (S)-S-adenosyl-L-methionine => S-adenosyl-L-homocysteine zwitterion + hydron + menaquinol-8 in the cytosol. S-adenosylmethione:2-demthylmenaquinole methyltransferase (menaquinone 8) (EC 2.1.1.163), encoded by GJBCPOIP_01293.
- ATP(4-) + hydron + NMN(-) => NAD(1-) + diphosphate(3-) in the cytosol. nicotinamide-nucleotide adenylyltransferase (EC 2.7.7.1, 2.7.7.18), encoded by GJBCPOIP_00725 or GJBCPOIP_00031.
- ATP(4-) + NAD(1-) => ADP(3-) + hydron + NADP(3-) in the cytosol. NAD kinase (EC 2.7.1.23), encoded by GJBCPOIP_02521.
- 2,3-dihydroxy-2,3-dihydrobenzoate + NAD(1-) <=> 2,3-dihydroxybenzoate + hydron + NADH(2-) in the cytosol. 2,3-dihydro-2,3-dihydroxybenzoate dehydrogenase (EC 1.3.1.28), encoded by GJBCPOIP_00074.
- 2,3-dihydroxybenzoate + ATP(4-) + hydron => 2,3-dihydroxybenzoyl 5'-adenylate(1-) + diphosphate(3-) in the cytosol. 2,3-dihydroxybenzoate adenylate synthase (EC 2.7.7.58), encoded by GJBCPOIP_00076.
- glyceraldehyde 3-phosphate(2-) + hydron + pyruvate => carbon dioxide + 1-deoxy-D-xylulose 5-phosphate(2-) in the cytosol. 1-deoxy-D-xylulose 5-phosphate synthase (EC 2.2.1.7), encoded by GJBCPOIP_00215.
- 1-deoxy-D-xylulose 5-phosphate(2-) + hydron + NADPH(4-) => 2-C-methyl-D-erythritol 4-phosphate(2-) + NADP(3-) in the cytosol. 1-deoxy-D-xylulose reductoisomerase (EC 1.1.1.267), encoded by GJBCPOIP_00548.
- 2-C-methyl-D-erythritol 4-phosphate(2-) + CTP(4-) + hydron => 4-CDP-2-C-methyl-D-erythritol(2-) + diphosphate(3-) in the cytosol. 2-C-methyl-D-erythritol 4-phosphate cytidylyltransferase (EC 2.7.7.60), encoded by GJBCPOIP_02413.
- 4-CDP-2-C-methyl-D-erythritol(2-) + ATP(4-) => 4-CDP-2-C-methyl-D-erythritol 2-phosphate(4-) + ADP(3-) + hydron in the cytosol. 4-(cytidine 5'-diphospho)-2-C-methyl-D-erythritol kinase (EC 2.7.1.148), encoded by GJBCPOIP_04068.
- 4-CDP-2-C-methyl-D-erythritol 2-phosphate(4-) => 2-C-methyl-D-erythritol 2,4-cyclic diphosphate(2-) + cytidine 5'-monophosphate(2-) in the cytosol. 2-C-methyl-D-erythritol 2,4-cyclodiphosphate synthase (EC 4.6.1.12), encoded by GJBCPOIP_02414.
- 2 hydron + 5-O-phosphonato-alpha-D-ribofuranosyl diphosphate(5-) + quinolinate(2-) => carbon dioxide + nicotinate D-ribonucleotide(2-) + diphosphate(3-) in the cytosol. nicotinate-nucleotide diphosphorylase (carboxylating) (EC 2.4.2.19), encoded by GJBCPOIP_00610.
- 5,6-dimethylbenzimidazole + nicotinate D-ribonucleotide(2-) => alpha-ribazole 5'-phosphate(2-) + hydron + nicotinate in the cytosol. Nicotinate-nucleotide dimethylbenzimidazole phosphoribosyltransferase (EC 2.4.2.21), encoded by GJBCPOIP_03240.
- alpha-ribazole 5'-phosphate(2-) + water => hydrogenphosphate + alpha-ribazole in the cytosol. alpha-ribazole 5-phosphate phosphatase (EC 3.1.3.73), encoded by GJBCPOIP_00032.
- adenosylcobinamide guanosyl diphosphate(1-) + alpha-ribazole => cobamamide + guanosine 5'-monophosphate(2-) + hydron in the cytosol. Adenosylcobalamin 5'-phosphate synthase (EC 2.7.8.26), encoded by GJBCPOIP_03239.
- ATP(4-) + cob(I)alamin(1-) + hydron <=> cobamamide + triphosphate(4-) in the cytosol. cob(I)alamin adenosyltransferase (EC 2.5.1.17), encoded by GJBCPOIP_04005.
- ATP(4-) + cobinamide + hydron <=> adenosylcobinamide + triphosphate(4-) in the cytosol. Cobinamide adenyltransferase (EC 2.5.1.17), encoded by GJBCPOIP_04005.
- adenosylcobinamide + ATP(4-) => adenosylcobinamide phosphate(1-) + ADP(3-) + hydron in the cytosol. Adenosyl cobinamide kinase (EC 2.7.1.156), encoded by GJBCPOIP_03238.
- adenosylcobinamide phosphate(1-) + GTP(4-) + hydron => adenosylcobinamide guanosyl diphosphate(1-) + diphosphate(3-) in the cytosol. Adenosyl cobinamide phosphate guanyltransferase (EC 2.7.7.62), encoded by GJBCPOIP_03238.
- 4-hydroxy-3-octaprenylbenzoate + hydron => 2-octaprenylphenol + carbon dioxide in the cytosol. Octaprenyl-hydroxybenzoate decarboxylase (EC 4.1.1.98), encoded by GJBCPOIP_02421 and GJBCPOIP_02860.
- 2-octaprenylphenol + 2 ATP(4-) + 3 water + NAD(1-) => 3-(all-trans-octaprenyl)benzene-1,2-diol + 2 ADP(3-) + 3 hydron + NADH(2-) + 2 hydrogenphosphate in the cytosol. 2-Octaprenylphenol hydroxylase (anaerobic), no gene assigned.
- 3-(all-trans-octaprenyl)benzene-1,2-diol + (S)-S-adenosyl-L-methionine => 2-methoxy-6-(all-trans-octaprenyl)phenol + S-adenosyl-L-homocysteine zwitterion + hydron in the cytosol. 2-octaprenyl-6-hydroxyphenol methylase (EC 2.1.1.222), encoded by GJBCPOIP_02935.
- 2-methoxy-6-(all-trans-octaprenyl)phenol + hydron + NADPH(4-) + dioxygen => 6-methoxy-2-octaprenylhydroquinone + water + NADP(3-) in the cytosol. 2-octaprenyl-6-methoxyphenol hydroxylase (NADPH), encoded by GJBCPOIP_02234.
- 6-methoxy-2-octaprenylhydroquinone + (S)-S-adenosyl-L-methionine => 5-methoxy-2-methyl-3-octaprenylhydroquinone + S-adenosyl-L-homocysteine zwitterion + hydron in the cytosol. 2-Octaprenyl-6-methoxy-benzoquinol methylase (EC 2.1.1.201), encoded by GJBCPOIP_01293.
- 5-methoxy-2-methyl-3-octaprenylhydroquinone + 2 ATP(4-) + 3 water + NAD(1-) => 3-demethylubiquinol-8 + 2 ADP(3-) + 3 hydron + NADH(2-) + 2 hydrogenphosphate in the cytosol. 2-Octaprenyl-3-methyl-6-methoxy-1,4-benzoquinol hydroxylase (anaerobic), no gene assigned.
- 3-demethylubiquinol-8 + (S)-S-adenosyl-L-methionine => S-adenosyl-L-homocysteine zwitterion + hydron + ubiquinol-8 in the cytosol. 3-Dimethylubiquinonol 3-methyltransferase (EC 2.1.1.64), encoded by GJBCPOIP_02935.
- (2E)-4-hydroxy-3-methylbut-2-enyl diphosphate(3-) + hydron + NADH(2-) => prenyl diphosphate(3-) + water + NAD(1-) in the cytosol. 1-hydroxy-2-methyl-2-(E)-butenyl 4-diphosphate reductase (dmpp) (EC 1.17.1.2), encoded by GJBCPOIP_00686.
- prenyl diphosphate(3-) + isopentenyl diphosphate(3-) => geranyl diphosphate(3-) + diphosphate(3-) in the cytosol. dimethylallyltranstransferase (EC 2.5.1.1), encoded by GJBCPOIP_00214.
- geranyl diphosphate(3-) + isopentenyl diphosphate(3-) => 2-trans,6-trans-farnesyl diphosphate(3-) + diphosphate(3-) in the cytosol. geranyltranstransferase (EC 2.5.1.10), encoded by GJBCPOIP_00214.
- 2-trans,6-trans-farnesyl diphosphate(3-) + 8 isopentenyl diphosphate(3-) => 8 diphosphate(3-) + ditrans,polycis-undecaprenyl diphosphate(3-) in the cytosol. Undecaprenyl diphosphate synthase (EC 2.5.1, 2.5.1.31, 2.5.1.), encoded by GJBCPOIP_00547.
- 2-trans,6-trans-farnesyl diphosphate(3-) + 5 isopentenyl diphosphate(3-) => all-trans-octaprenyl diphosphate(3-) + 5 diphosphate(3-) in the cytosol. Octaprenyl pyrophosphate synthase (EC 2.5.1.90), encoded by GJBCPOIP_01936.
- 4-hydroxybenzoate + all-trans-octaprenyl diphosphate(3-) => 4-hydroxy-3-octaprenylbenzoate + diphosphate(3-) in the cytosol. Hydroxybenzoate octaprenyltransferase (EC 2.5.1.39), encoded by GJBCPOIP_01075.
- isopentenyl diphosphate(3-) <=> prenyl diphosphate(3-) in the cytosol. isopentenyl-diphosphate D-isomerase (EC 5.3.3.2), encoded by GJBCPOIP_02252.
- water + NAD(1-) => ADP-D-ribose(2-) + hydron + nicotinamide in the cytosol. NAD nucleosidase (EC 3.2.2.5, 3.2.2.6, 3.5.1.-), no gene assigned.
- (2E)-4-hydroxy-3-methylbut-2-enyl diphosphate(3-) + hydron + NADH(2-) => water + isopentenyl diphosphate(3-) + NAD(1-) in the cytosol. 1-hydroxy-2-methyl-2-(E)-butenyl 4-diphosphate reductase (ipdp) (EC 1.17.1.2), encoded by GJBCPOIP_00686.
- 1-deoxy-D-xylulose 5-phosphate(2-) + NAD(1-) + 4-(phosphonatooxy)-L-threonine(2-) => carbon dioxide + 2 water + hydron + NADH(2-) + pyridoxine 5'-phosphate(2-) + hydrogenphosphate in the cytosol. Pyridoxine 5'-phosphate synthase, encoded by GJBCPOIP_02573 and GJBCPOIP_00662.
- 2,5-diamino-6-(1-D-ribosylamino)pyrimidin-4(3H)-one 5'-phosphate(2-) + water + hydron => 5-amino-6-(5-phospho-D-ribosylamino)uracil(2-) + ammonium in the cytosol. diaminohydroxyphosphoribosylaminopryrimidine deaminase (25drapp) (EC 3.5.4.26), encoded by GJBCPOIP_00221.
- L-aspartate(1-) + hydron => beta-alanine + carbon dioxide in the cytosol. aspartate 1-decarboxylase (EC 4.1.1.11, 4.1.1.15), encoded by GJBCPOIP_00588.
- beta-alanine + ATP(4-) + (R)-pantoate => adenosine 5'-monophosphate(2-) + hydron + (R)-pantothenate + diphosphate(3-) in the cytosol. pantothenate synthase (EC 6.3.2.1), encoded by GJBCPOIP_00586.
- biotinate sulfoxide(1-) + hydron + NADPH(4-) => biotinate + water + NADP(3-) in the cytosol. Biotin sulfoxide reductase (EC 1.-.-.-), encoded by GJBCPOIP_01586.
- water + NADP(3-) => NAD(1-) + hydrogenphosphate in the cytosol. NADP phosphatase (EC 3.1.3.-, 3.1.3.1, 3.1.3.2), no gene assigned.
- D-erythrose 4-phosphate(2-) + water + NAD(1-) <=> 4-O-phosphonato-D-erythronate(3-) + 2 hydron + NADH(2-) in the cytosol. Erythrose 4-phosphate dehydrogenase (EC 1.2.1.72), encoded by GJBCPOIP_02215 or GJBCPOIP_03447 or GJBCPOIP_03828.
- 4-O-phosphonato-D-erythronate(3-) + NAD(1-) <=> hydron + NADH(2-) + (R)-3-hydroxy-2-oxo-4-(phosphonatoooxy)butanoate in the cytosol. Erythronate 4-phosphate (4per) dehydrogenase (EC 1.1.1.290), encoded by GJBCPOIP_02851.
- biotinate sulfoxide(1-) + hydron + NADH(2-) => biotinate + water + NAD(1-) in the cytosol. Biotin sulfoxide reductase, encoded by GJBCPOIP_01586.
- NAD(1-) + pyridoxine 5'-phosphate(2-) => hydron + NADH(2-) + pyridoxal 5'-phosphate(2-) in the cytosol. pyridoxine 5'-phosphate oxidase (anaerboic, no gene assigned.
- hydron + NADPH(4-) + riboflavin => NADP(3-) + 1,5-dihydroriboflavin in the cytosol. flavin reductase (EC 1.5.1.30, 1.5.1.41), encoded by GJBCPOIP_01284 or (GJBCPOIP_02395 and GJBCPOIP_02396).
- dihydrofolate(2-) + hydron + NADPH(4-) <=> NADP(3-) + (6S)-5,6,7,8-tetrahydrofolate(2-) in the cytosol. dihydrofolate reductase (EC 1.5.1.3), encoded by GJBCPOIP_03614 or GJBCPOIP_00666.
- 2-dehydropantoate + hydron + NADPH(4-) => NADP(3-) + (R)-pantoate in the cytosol. 2-dehydropantoate 2-reductase (EC 1.1.1.169), encoded by GJBCPOIP_00210 or GJBCPOIP_01353.
- hydron + NADH(2-) + riboflavin => NAD(1-) + 1,5-dihydroriboflavin in the cytosol. flavin reductase (NAD) (EC 1.5.1.36, 1.5.1.41), encoded by GJBCPOIP_01284.
- 3 hydron + 2 NADPH(4-) + 7-cyano-7-deazaguanine => 2 NADP(3-) + 7-ammoniomethyl-7-deazaguanine in the cytosol. 7-cyano-7-deazaguanine reductase (EC 1.7.1.13), encoded by GJBCPOIP_00923.
- 5,6,7,8-tetrahydropterin-6-carboxylate + hydron => 7-carboxylato-7-deazaguanine + ammonium in the cytosol. 7-deaza-7-carboxyguanine synthase (EC 4.3.99.3), no gene assigned.
- ATP(4-) + 7-carboxylato-7-deazaguanine + ammonium => ADP(3-) + water + hydron + hydrogenphosphate + 7-cyano-7-deazaguanine in the cytosol. 7-cyano-7-carbaguanine synthase (EC 6.3.4.20), encoded by GJBCPOIP_00191.
- 7,8-dihydromonapterin + hydron + NADPH(4-) => NADP(3-) + tetrahydromonapterin in the cytosol. Dihydromonapterin reductase, encoded by GJBCPOIP_03614.
- 2-oxoglutarate(2-) + hydron + isochorismate(2-) => (1R,2S,5S,6S)-2-(3-carboxylatopropanoyl)-5-[(1-carboxylatovinyl)oxy]-6-hydroxycyclohex-3-ene-1-carboxylate + carbon dioxide in the cytosol. 2-succinyl-5-enolpyruvyl-6-hydroxy-3-cyclohexene-1-carboxylate synthase (EC 2.2.1.9), encoded by GJBCPOIP_02905.
- (1R,2S,5S,6S)-2-(3-carboxylatopropanoyl)-5-[(1-carboxylatovinyl)oxy]-6-hydroxycyclohex-3-ene-1-carboxylate => (1R,6R)-2-(3-carboxylatopropanoyl)-6-hydroxycyclohexa-2,4-diene-1-carboxylate + pyruvate in the cytosol. 2-succinyl-6-hydroxy-2,4-cyclohexadiene 1-carboxylate synthase (EC 4.2.99.20), encoded by GJBCPOIP_02906.
- (1R,6R)-2-(3-carboxylatopropanoyl)-6-hydroxycyclohexa-2,4-diene-1-carboxylate => water + 2-succinatobenzoate in the cytosol. O-succinylbenzoate-CoA synthase (EC 4.2.1.113), encoded by GJBCPOIP_02908.
- 5-methoxy-2-methyl-3-octaprenylhydroquinone + hydron + NADPH(4-) + dioxygen => 3-demethylubiquinol-8 + water + NADP(3-) in the cytosol. 2-Octaprenyl-3-methyl-6-methoxy-1,4-benzoquinol hydroxylase (NADPHl), encoded by GJBCPOIP_00008.
- 2-octaprenylphenol + hydron + NADPH(4-) + dioxygen => 3-(all-trans-octaprenyl)benzene-1,2-diol + water + NADP(3-) in the cytosol. 2-Octaprenylphenol hydroxylase (NADPH), encoded by GJBCPOIP_02235.
- L-alanine + pyridoxal 5'-phosphate(2-) => pyridoxamine 5'-phosphate(1-) + pyruvate in the cytosol. alanine transaminase, encoded by GJBCPOIP_04374 or GJBCPOIP_02586.
- water + dioxygen + pyridoxamine 5'-phosphate(1-) => hydrogen peroxide + ammonium + pyridoxal 5'-phosphate(2-) in the cytosol. pyridoxamine 5'-phosphate oxidase (EC 1.4.3.5), encoded by GJBCPOIP_03581.
- D-alanine + pyridoxal 5'-phosphate(2-) => pyridoxamine 5'-phosphate(1-) + pyruvate in the cytosol. D-alanine transaminase, encoded by GJBCPOIP_02586 or GJBCPOIP_04374.
- water + pyridoxamine 5'-phosphate(1-) => hydrogenphosphate + pyridoxaminium(1+) in the cytosol. hypothetical enyme (EC 3.1.3.74), no gene assigned.
- water + pyridoxal 5'-phosphate(2-) => hydrogenphosphate + pyridoxal in the cytosol. Pyridoxal 5-phosphate phosphatase (EC 3.1.3.74), encoded by GJBCPOIP_00189 or GJBCPOIP_01300 or GJBCPOIP_04522 or GJBCPOIP_04611.
- L-glutamate(1-) + (R)-3-hydroxy-2-oxo-4-(phosphonatoooxy)butanoate <=> 2-oxoglutarate(2-) + 4-(phosphonatooxy)-L-threonine(2-) in the cytosol. O-Phospho-4-hydroxy-L-threonine:2-oxoglutarate aminotransferase (EC 2.6.1.52), encoded by GJBCPOIP_04337.
- ATP(4-) + (R)-pantothenate => (R)-4'-phosphonatopantothenate(3-) + ADP(3-) + hydron in the cytosol. pantothenate kinase (EC 2.7.1.33), encoded by GJBCPOIP_01148.
- water + pyridoxine 5'-phosphate(2-) => hydrogenphosphate + pyridoxine in the cytosol. Pyridoxine 5-phosphate phosphatase (EC 3.1.3.74), encoded by GJBCPOIP_04522.
- ATP(4-) + pyridoxine => ADP(3-) + hydron + pyridoxine 5'-phosphate(2-) in the cytosol. pyridoxine kinase (EC 2.7.1.35), encoded by GJBCPOIP_02763.
- dioxygen + pyridoxine 5'-phosphate(2-) => hydrogen peroxide + pyridoxal 5'-phosphate(2-) in the cytosol. pyridoxine 5'-phosphate oxidase (EC 1.4.3.5), encoded by GJBCPOIP_03581.
- water + nicotinamide => nicotinate + ammonium in the cytosol. nicotinamidase (EC 3.5.1.19), encoded by GJBCPOIP_03450.
- ATP(4-) + water + nicotinate + 5-O-phosphonato-alpha-D-ribofuranosyl diphosphate(5-) => ADP(3-) + nicotinate D-ribonucleotide(2-) + hydrogenphosphate + diphosphate(3-) in the cytosol. nicotinic acid mononucleotide pyrophosphorylase (EC 6.3.4.21), encoded by GJBCPOIP_04313.
- ATP(4-) + L-cysteine zwitterion + 1-deoxy-D-xylulose 5-phosphate(2-) + L-tyrosine => p-hydroxybenzyl alcohol + 4-methyl-5-(2-phosphonatooxyethyl)thiazole(2-) + L-alanine + adenosine 5'-monophosphate(2-) + carbon dioxide + water + hydron + diphosphate(3-) in the cytosol. thiazole phosphate synthesis, encoded by GJBCPOIP_02018.
- ATP(4-) + 3'-dephospho-CoA(2-) => 2'-(5-triphosphoribosyl)-3'-dephospho-CoA(6-) + adenine in the cytosol. triphosphoribosyl-dephospho-CoA synthase (EC 2.4.2.52), encoded by GJBCPOIP_00056.
- ATP(4-) + thiamine(1+) monophosphate(2-) => ADP(3-) + thiamine(1+) diphosphate(3-) in the cytosol. thiamine-phosphate kinase (EC 2.7.4.16), encoded by GJBCPOIP_00218.
- water + thiamine(1+) diphosphate(3-) => hydron + hydrogenphosphate + thiamine(1+) monophosphate(2-) in the cytosol. thiamin pyrophosphatase (EC 3.6.1, 3.6.1.-, 3.6.1.15), encoded by GJBCPOIP_04121.
- 2 6,7-dimethyl-8-(1-D-ribityl)lumazine => 5-amino-6-(D-ribitylamino)uracil + riboflavin in the cytosol. riboflavin synthase (EC 2.5.1.9), encoded by GJBCPOIP_03556.
- 4-amino-5-hydroxymethyl-2-methylpyrimidine + ATP(4-) => 4-amino-2-methyl-5-phosphonatooxymethylpyrimidine(2-) + ADP(3-) + hydron in the cytosol. hydroxymethylpyrimidine kinase (ATP) (EC 2.7.1.49), encoded by GJBCPOIP_03062 or GJBCPOIP_02763.
- 4-amino-2-methyl-5-phosphonatooxymethylpyrimidine(2-) + ATP(4-) => 4-amino-2-methyl-5-diphosphonatooxymethylpyrimidine(3-) + ADP(3-) in the cytosol. phosphomethylpyrimidine kinase (EC 2.7.4.7), encoded by GJBCPOIP_03062.
- 4-amino-2-methyl-5-diphosphonatooxymethylpyrimidine(3-) + water => 4-amino-2-methyl-5-phosphonatooxymethylpyrimidine(2-) + hydron + hydrogenphosphate in the cytosol. 2-Methyl-4-amino-5-hydroxymethylpyrimidine diphosphatase, encoded by GJBCPOIP_00189 or GJBCPOIP_04121.
- chorismate(2-) <=> isochorismate(2-) in the cytosol. isochorismate synthase (EC 5.4.4.2), encoded by GJBCPOIP_02904.
- water + isochorismate(2-) => 2,3-dihydroxy-2,3-dihydrobenzoate + pyruvate in the cytosol. isochorismatase (EC 3.3.2.1), encoded by GJBCPOIP_00075.
- (S)-4-amino-5-oxopentanoic acid <=> 5-aminolevulinic acid in the cytosol. glutamate-1-semialdehyde aminotransferase (EC 5.4.3.8), encoded by GJBCPOIP_00565.
- 2 5-aminolevulinic acid => 2 water + hydron + porphobilinogen(1-) in the cytosol. porphobilinogen synthase (EC 4.2.1.24), encoded by GJBCPOIP_00264.
- water + 4 porphobilinogen(1-) => preuroporphyrinogen(8-) + 4 ammonium in the cytosol. hydroxymethylbilane synthase (EC 2.5.1.61, 4.3.1.8), encoded by GJBCPOIP_01322.
- preuroporphyrinogen(8-) => water + uroporphyrinogen III(8-) in the cytosol. uroporphyrinogen-III synthase (EC 4.2.1.75), encoded by GJBCPOIP_01323.
- 2 (S)-S-adenosyl-L-methionine + uroporphyrinogen III(8-) => 2 S-adenosyl-L-homocysteine zwitterion + precorrin-2(7-) + hydron in the cytosol. uroporphyrinogen methyltransferase (EC 2.1.1.107), encoded by GJBCPOIP_01774.
- chorismate(2-) + L-glutamine => 4-amino-4-deoxychorismate(1-) + L-glutamate(1-) in the cytosol. 4-amino-4-deoxychorismate synthase (EC 2.6.1.85), encoded by GJBCPOIP_03411 and GJBCPOIP_01782.
- 4-amino-4-deoxychorismate(1-) => 4-aminobenzoate + hydron + pyruvate in the cytosol. 4-aminobenzoate synthase (EC 4.1.3.38), encoded by GJBCPOIP_04159 or GJBCPOIP_01076.
- 4-aminobenzoate + (2-amino-4-hydroxy-7,8-dihydropteridin-6-yl)methyl diphosphate(3-) => 7,8-dihydropteroate + diphosphate(3-) in the cytosol. dihydropteroate synthase (EC 2.5.1.15), encoded by GJBCPOIP_01946.
- ATP(4-) + 7,8-dihydropteroate + L-glutamate(1-) => ADP(3-) + dihydrofolate(2-) + hydron + hydrogenphosphate in the cytosol. dihydrofolate synthase (EC 6.3.2.12, 6.3.2.17), encoded by GJBCPOIP_02856.
- N-(4-aminobenzoyl)-L-glutamate + water <=> 4-aminobenzoate + L-glutamate(1-) in the cytosol. p-aminobenzoyl-glutamate hydrolase, encoded by GJBCPOIP_03934 and GJBCPOIP_03933.
- ATP(4-) + L-cysteine zwitterion + L-glutamate(1-) => ADP(3-) + L-gamma-glutamyl-L-cysteinate(1-) + hydron + hydrogenphosphate in the cytosol. gamma-glutamylcysteine synthetase (EC 6.3.2.2), encoded by GJBCPOIP_02479.
- ATP(4-) + L-gamma-glutamyl-L-cysteinate(1-) + glycine => ADP(3-) + glutathionate(1-) + hydron + hydrogenphosphate in the cytosol. glutathione synthetase (EC 6.3.2.3), encoded by GJBCPOIP_02185.
- water + NMN(-) => ammonium + nicotinate D-ribonucleotide(2-) in the cytosol. nicotinamide-nucleotide amidase (EC 3.5.1.42), encoded by GJBCPOIP_02467.
- ATP(4-) + deamido-NAD(2-) + ammonium => adenosine 5'-monophosphate(2-) + hydron + NAD(1-) + diphosphate(3-) in the cytosol. NAD synthase (nh3) (EC 6.3.1.5, 6.3.5.1), encoded by GJBCPOIP_03478.
- ATP(4-) + 1-deoxy-D-xylulose => ADP(3-) + 1-deoxy-D-xylulose 5-phosphate(2-) + hydron in the cytosol. 1-Deoxy-D-xylulose kinase (EC 2.7.1), encoded by GJBCPOIP_01573.
- 3-methyl-2-oxobutanoate + water + (6R)-5,10-methylenetetrahydrofolate(2-) => 2-dehydropantoate + (6S)-5,6,7,8-tetrahydrofolate(2-) in the cytosol. 3-methyl-2-oxobutanoate hydroxymethyltransferase (EC 2.1.2.11), encoded by GJBCPOIP_00585.
- ATP(4-) + thiamine(1+) => ADP(3-) + hydron + thiamine(1+) monophosphate(2-) in the cytosol. thiamine kinase (EC 2.7.1.89), encoded by GJBCPOIP_04149.
- chorismate(2-) => 4-hydroxybenzoate + pyruvate in the cytosol. Chorismate pyruvate lyase (EC 4.1.3.40), encoded by GJBCPOIP_01076 or GJBCPOIP_04159.
- L-aspartate(1-) + ubiquinone-8 => hydron + iminoaspartate + ubiquinol-8 in the cytosol. L-aspartate oxidase, encoded by GJBCPOIP_02560.
- glycerone phosphate(2-) + iminoaspartate => 2 water + hydrogenphosphate + quinolinate(2-) in the cytosol. quinolinate synthase (EC 2.5.1.72), encoded by GJBCPOIP_04538.
- L-aspartate(1-) + fumarate(2-) => hydron + iminoaspartate + succinate(2-) in the cytosol. L-aspartate oxidase (EC 1.5.99), encoded by GJBCPOIP_02560.
- L-aspartate(1-) + menaquinone-8 => hydron + iminoaspartate + menaquinol-8 in the cytosol. L-aspartate oxidase, encoded by GJBCPOIP_02560.
- L-aspartate(1-) + dioxygen => hydrogen peroxide + hydron + iminoaspartate in the cytosol. L-aspartate oxidase (EC 1.4.3.16), encoded by GJBCPOIP_02560.
- N-(2,3-dihydroxybenzoyl)-L-serinate + water => 2,3-dihydroxybenzoate + L-serine in the cytosol. 2,3-dihydroxybenzoylserine hydrolase, no gene assigned.
- water + NMN(-) => hydron + nicotinamide + D-ribofuranose 5-phosphate(2-) in the cytosol. NMN nucleosidase (EC 3.2.2.14), no gene assigned.
- (8S)-8-amino-7-oxononanoic acid zwitterion + (S)-S-adenosyl-L-methionine <=> S-adenosyl-4-methylthio-2-oxobutanoate + (7R,8S)-7,8-diammoniononanoate in the cytosol. adenosylmethionine-8-amino-7-oxononanoate transaminase (EC 2.6.1.62), encoded by GJBCPOIP_04514.
- ATP(4-) + carbon dioxide + (7R,8S)-7,8-diammoniononanoate => ADP(3-) + (4R,5S)-dethiobiotin(1-) + 3 hydron + hydrogenphosphate in the cytosol. dethiobiotin synthase (EC 6.3.3.3), encoded by GJBCPOIP_04510.
- glutathionate(1-) + water => L-cysteinylglycine zwitterion + L-glutamate(1-) in the periplasm. glutathione hydralase (periplasmic) (EC 3.4.19, 3.4.19.13), encoded by GJBCPOIP_01699.
- (S)-S-adenosyl-L-methionine + malonyl-CoA(5-) => S-adenosyl-L-homocysteine zwitterion + malonyl-CoA methyl ester(4-) in the cytosol. Malonyl-CoA methyltransferase, encoded by GJBCPOIP_04511.
- (S)-S-adenosyl-L-methionine + NADPH(4-) + L-tyrosine => p-cresol + 5'-deoxyadenosine + dehydroglycinate + hydron + L-methionine + NADP(3-) in the cytosol. tyrosine lyase (EC 4.1.99.19), encoded by GJBCPOIP_01132.
- (S)-S-adenosyl-L-methionine + prephenate(2-) => S-adenosyl-S-carboxymethyl-L-homocysteine dizwitterion + water + keto-phenylpyruvate in the cytosol. carboxy-S-adenosyl-L-methionine synthase, encoded by GJBCPOIP_03350.
- 4-hydroxy-L-threonine + ATP(4-) => ADP(3-) + hydron + 4-(phosphonatooxy)-L-threonine(2-) in the cytosol. 4-Hydroxy-L-threonine kinase (EC 2.7.1), encoded by GJBCPOIP_00711.
- GTP(4-) + 3 water => 2,5-diamino-6-(1-D-ribosylamino)pyrimidin-4(3H)-one 5'-phosphate(2-) + formate + 2 hydron + diphosphate(3-) in the cytosol. GTP cyclohydrolase II (25drapp) (EC 3.5.4.25), encoded by GJBCPOIP_03996.
- ATP(4-) + GTP(4-) => adenosine 5'-monophosphate(2-) + guanosine 3'-diphosphate 5'-triphosphate(7-) + hydron in the cytosol. GTP diphosphokinase (EC 2.7.6.5), encoded by GJBCPOIP_02375.
- guanosine 3'-diphosphate 5'-triphosphate(7-) + water => GTP(4-) + diphosphate(3-) in the cytosol. guanosine 3'-diphosphate 5'-triphosphate 3'-diphosphatase (EC 3.1.7.2), encoded by GJBCPOIP_01480.
- GTP(4-) + water => 7,8-dihydroneopterin 3'-triphosphate(4-) + formate + hydron in the cytosol. GTP cyclohydrolase I (EC 3.5.4.16), encoded by GJBCPOIP_03013.
- 7,8-dihydroneopterin 3'-triphosphate(4-) + water => 7,8-dihydroneopterin 3'-phosphate(2-) + hydron + diphosphate(3-) in the cytosol. Dihydroneopterin triphosphate pyrophosphatase (EC 3.6.1.67), encoded by GJBCPOIP_03355 or GJBCPOIP_00618.
- 7,8-dihydroneopterin 3'-triphosphate(4-) <=> 7,8-dihydromonapterin 3-triphosphate(4-) in the cytosol. dihydroneopterin triphosphate 2'-epimerase (EC 5.1.99.), encoded by GJBCPOIP_02868.
- 7,8-dihydroneopterin 3'-triphosphate(4-) + water => acetaldehyde + 5,6,7,8-tetrahydropterin-6-carboxylate + hydron + triphosphate(4-) in the cytosol. 6-carboxy-5,6,7,8-tetrahydropterin synthase (EC 4.1.2.50), encoded by GJBCPOIP_02394.
- water + guanosine 3',5'-bis(diphosphate)(6-) => GDP(3-) + diphosphate(3-) in the cytosol. guanosine-3',5'-bis(diphosphate) 3'-diphosphatase (EC 3.1.7.2), encoded by GJBCPOIP_01480.
- ATP(4-) + GDP(3-) => adenosine 5'-monophosphate(2-) + hydron + guanosine 3',5'-bis(diphosphate)(6-) in the cytosol. GDP diphosphokinase (EC 2.7.6.5), encoded by GJBCPOIP_02375 or GJBCPOIP_01480.

Genes: GJBCPOIP_04374, GJBCPOIP_02586, GJBCPOIP_00221, GJBCPOIP_02080, GJBCPOIP_03556, GJBCPOIP_04444, GJBCPOIP_01313, GJBCPOIP_02746, GJBCPOIP_01649, GJBCPOIP_00214, GJBCPOIP_01323, GJBCPOIP_01125, GJBCPOIP_00547, GJBCPOIP_01129, GJBCPOIP_01491, GJBCPOIP_02763, GJBCPOIP_03581, GJBCPOIP_04337, GJBCPOIP_00725, GJBCPOIP_00031, GJBCPOIP_03062, GJBCPOIP_02521, GJBCPOIP_02904, GJBCPOIP_02908, GJBCPOIP_00074, GJBCPOIP_00075, GJBCPOIP_00189, GJBCPOIP_01300, GJBCPOIP_04522, GJBCPOIP_04611, GJBCPOIP_00565, GJBCPOIP_00215, GJBCPOIP_04068, GJBCPOIP_02414, GJBCPOIP_00610, GJBCPOIP_02935, GJBCPOIP_01496, GJBCPOIP_00548, GJBCPOIP_03996, GJBCPOIP_02421, GJBCPOIP_02860, GJBCPOIP_03411, GJBCPOIP_01782, GJBCPOIP_04159, GJBCPOIP_01076, GJBCPOIP_00032, GJBCPOIP_02375, GJBCPOIP_00161, GJBCPOIP_02751, GJBCPOIP_04226, GJBCPOIP_01075, GJBCPOIP_01148, GJBCPOIP_01936, GJBCPOIP_00615, GJBCPOIP_00686, GJBCPOIP_02467, GJBCPOIP_03450, GJBCPOIP_00588, GJBCPOIP_04510, GJBCPOIP_02479, GJBCPOIP_03478, GJBCPOIP_03238, GJBCPOIP_03239, GJBCPOIP_00218, GJBCPOIP_01573, GJBCPOIP_02573, GJBCPOIP_00662, GJBCPOIP_00264, GJBCPOIP_00088, GJBCPOIP_00585, GJBCPOIP_04149, GJBCPOIP_00084, GJBCPOIP_01586, GJBCPOIP_03013, GJBCPOIP_02856, GJBCPOIP_02560, GJBCPOIP_01946, GJBCPOIP_04538, GJBCPOIP_04005, GJBCPOIP_04121, GJBCPOIP_01284, GJBCPOIP_02395, GJBCPOIP_02396, GJBCPOIP_01480, GJBCPOIP_03355, GJBCPOIP_00618, GJBCPOIP_00273, GJBCPOIP_02868, GJBCPOIP_01322, GJBCPOIP_02413, GJBCPOIP_04313, GJBCPOIP_03614, GJBCPOIP_00666, GJBCPOIP_03240, GJBCPOIP_02215, GJBCPOIP_03447, GJBCPOIP_03828, GJBCPOIP_00210, GJBCPOIP_01353, GJBCPOIP_04514, GJBCPOIP_02185, GJBCPOIP_01261, GJBCPOIP_01278, GJBCPOIP_02909, GJBCPOIP_00586, GJBCPOIP_02252, GJBCPOIP_01774, GJBCPOIP_00056, GJBCPOIP_00076, GJBCPOIP_01293, GJBCPOIP_02851, GJBCPOIP_00560, GJBCPOIP_03012, GJBCPOIP_00274, GJBCPOIP_01193, GJBCPOIP_01699, GJBCPOIP_04511, GJBCPOIP_00191, GJBCPOIP_00923, GJBCPOIP_02394, GJBCPOIP_02906, GJBCPOIP_02234, GJBCPOIP_03934, GJBCPOIP_03933, GJBCPOIP_02905, GJBCPOIP_02907, GJBCPOIP_03532, GJBCPOIP_01132, GJBCPOIP_03350, GJBCPOIP_00711, GJBCPOIP_00008, GJBCPOIP_02235, GJBCPOIP_02018